One subsystem of AGORA2 Citrobacter freundii UCI 31, a genome-scale metabolic model of Citrobacter freundii UCI 31, version 2.01: 74 reactions and 52 genes.

reaction | equation | compartment | EC | gene rule | PMID
2,3-Cyclic UMP 3-nucleotidohydrolase | 2,3-cyclic UMP(1-) + Water => 3-UMP(2-) + proton | cytosol | 3.1.4.16 | g.212102.CDS.284 | -
2,3-Cyclic CMP 3-nucleotidohydrolase | 2,3-Cyclic CMP + Water => 3-cmp + proton | cytosol | 3.1.4.16 | g.212102.CDS.284 | -
2,3-Cyclic AMP 3-nucleotidohydrolase | 2,3-Cyclic AMP + Water => 3-AMP(2-) + proton | cytosol | 3.1.4.16 | g.212102.CDS.284 | -
2,3-Cyclic GMP 3-nucleotidohydrolase | 2,3-Cyclic GMP + Water => 3-GMP + proton | cytosol | 3.1.4.16 | g.212102.CDS.284 | -
deoxycytidine kinase | ATP + Deoxycytidine <=> ADP + dCMP + proton | cytosol | 2.7.1.74 | - | -
Cytidylate Kinase (dCMP) | ATP + dCMP <=> ADP + dCDP | cytosol | 2.7.4.13, 2.7.4.14, 2.7.4.25 | g.212102.CDS.1620 | -
Nucleoside-Diphosphate Kinase (ATP:dCDP) | ATP + dCDP <=> ADP + dCTP | cytosol | 2.7.4.6 | g.212102.CDS.2193 | -
dCTP deaminase | dCTP + Water + proton => dUTP + Ammonium | cytosol | 3.5.4.13 | g.212102.CDS.2164 | -
Nucleoside-Diphosphate Kinase (ATP:dUDP) | ATP + dUDP <=> ADP + dUTP | cytosol | 2.7.4.6 | g.212102.CDS.2193 | -
Adenylate Kinase | AMP + ATP <=> 2 ADP | cytosol | 2.7.4.3 | g.212102.CDS.980 | -
Adenylate Cyclase | ATP => 3,5-cyclic AMP(1-) + Diphosphate | cytosol | 4.6.1.1 | (g.212102.CDS.4458 or g.212102.CDS.4135 or g.212102.CDS.3291) or (g.212102.CDS.4135 or g.212102.CDS.4458 or g.212102.CDS.3291) | -
3, 5-Cyclic-Nucleotide Phosphodiesterase | 3,5-cyclic AMP(1-) + Water => AMP + proton | cytosol | 3.1.4.17, 3.1.4.53 | g.212102.CDS.3731 | -
ADPribose Diphosphatase | ADPribose + Water => AMP + 2 proton + alpha-D-Ribose 5-phosphate | cytosol | 3.6.1.13 | g.212102.CDS.3295 | -
AMP nucleosidase | AMP + Water => Adenine + alpha-D-Ribose 5-phosphate | cytosol | 3.2.2.4 | g.212102.CDS.1455 | -
Purine-Nucleoside Phosphorylase (Adenosine) | Adenosine + hydrogenphosphate <=> Adenine + alpha-D-Ribose 1-phosphate | cytosol | 2.4.2.1 | (g.212102.CDS.124 or g.212102.CDS.1655) or g.212102.CDS.2838 | -
Purine-Nucleoside Phosphorylase (Xanthosine) | hydrogenphosphate + xanthosine <=> alpha-D-Ribose 1-phosphate + Xanthine | cytosol | 2.4.2.-, 2.4.2.1 | (g.212102.CDS.124 or g.212102.CDS.1655) or g.212102.CDS.2838 or g.212102.CDS.4778 | -
Ap4A hydrolase | P(1),P(4)-bis(5-adenosyl) tetraphosphate(4-) + Water => 2 ADP + 2 proton | cytosol | 3.6.1.41 | g.212102.CDS.2 | -
3, 5-Bisphosphate Nucleotidase | Water + adenosine 3,5-bismonophosphate(4-) => AMP + hydrogenphosphate | cytosol | 3.1.3.7, 3.1.3.97 | g.212102.CDS.972 | -
ATPcytidine 5-Phosphotransferase | ATP + Cytidine => ADP + CMP + proton | cytosol | 2.7.1.213, 2.7.1.48 | g.212102.CDS.2031 or g.212102.CDS.3340 | -
cytidine kinase (GTP) | Cytidine + GTP => CMP + GDP + proton | cytosol | 2.7.1.213, 2.7.1.48 | g.212102.CDS.2031 or g.212102.CDS.3340 | -
Cytidylate Kinase (CMP) | ATP + CMP <=> ADP + CDP | cytosol | 2.7.4.14, 2.7.4.25 | g.212102.CDS.1620 | -
Nucleoside-Diphosphate Kinase (ATP:CDP) | ATP + CDP <=> ADP + CTP | cytosol | 2.7.4.6 | g.212102.CDS.2193 | -
dCTP deaminase | CTP + Water + proton => Ammonium + UTP | cytosol | 3.5.4.13 | g.212102.CDS.2164 | -
CTP Synthase (NH3) | ATP + Ammonium + UTP => ADP + CTP + 2 proton + hydrogenphosphate | cytosol | 6.3.4.2 | (g.212102.CDS.1831 or g.212102.CDS.3615) or g.212102.CDS.3297 | -
ribonucleoside-triphosphate reductase (CTP) | CTP + Reduced thioredoxin => dCTP + Water + Oxidized thioredoxin | cytosol | 1.17.4.2 | g.212102.CDS.725 | -
UTPcytidine 5-phosphotransferase | Cytidine + UTP => CMP + proton + UDP | cytosol | 2.7.1.48 | g.212102.CDS.2031 or g.212102.CDS.3340 | -
Nucleoside-Diphosphate Kinase (ATP:UDP) | ATP + UDP <=> ADP + UTP | cytosol | 2.7.4.6 | g.212102.CDS.2193 | -
ribonucleoside-triphosphate reductase (UTP) | Reduced thioredoxin + UTP => dUTP + Water + Oxidized thioredoxin | cytosol | 1.17.4.2 | g.212102.CDS.725 | -
Ribonucleoside-Diphosphate Reductase (CDP) | CDP + Reduced thioredoxin => dCDP + Water + Oxidized thioredoxin | cytosol | 1.17.4.1 | g.212102.CDS.2095 or (g.212102.CDS.3933 and g.212102.CDS.3792 and g.212102.CDS.3604) or g.212102.CDS.2699 | -
Deoxyguanylate Kinase (dGMP:ATP) | ATP + dGMP <=> ADP + dGDP | cytosol | 2.7.4.12, 2.7.4.13, 2.7.4.8 | (g.212102.CDS.4178 or g.212102.CDS.802) or (g.212102.CDS.802 or g.212102.CDS.4178) | -
Nucleoside-Diphosphate Kinase (ATP:dGDP) | ATP + dGDP <=> ADP + dGTP | cytosol | 2.7.4.6 | g.212102.CDS.2193 | -
Nucleoside triphosphate tripolyhydrolase | dGTP + Water => Deoxyguanosine + triphosphate(5-) | cytosol | 3.1.5.1 | g.212102.CDS.195 | -
adenylate kinase (Inorganic triphosphate) | AMP + triphosphate(5-) <=> ADP + Diphosphate | cytosol | 2.7.4.3 | g.212102.CDS.980 | -
Deoxyuridine Kinase (ATP:Deoxyuridine) | ATP + Deoxyuridine => ADP + dUMP + proton | cytosol | 2.7.1.145, 2.7.1.21 | g.212102.CDS.2168 | -
Thymidylate Synthase | dUMP + 5,10-Methylenetetrahydrofolate => 7,8-Dihydrofolate + dTMP | cytosol | 2.1.1.45 | g.212102.CDS.3627 | -
DTMP Kinase | ATP + dTMP => ADP + dTDP | cytosol | 2.7.4.12, 2.7.4.13, 2.7.4.9 | g.212102.CDS.1572 | -
Nucleoside-Diphosphate Kinase (ATP:dTDP) | ATP + dTDP <=> ADP + dTTP | cytosol | 2.7.4.6 | g.212102.CDS.2193 | -
ATP:dUMP Phosphotransferase | ATP + dUMP <=> ADP + dUDP | cytosol | 3.2.1.18 | g.212102.CDS.7 or (g.212102.CDS.4178 or g.212102.CDS.802) | -
Deoxyuridine Phosphorylase | Deoxyuridine + hydrogenphosphate <=> 2-Deoxy-D-ribose 1-phosphate + uracil | cytosol | 2.4.2.1, 2.4.2.2, 2.4.2.3, 2.4.2.4 | g.212102.CDS.1655 or g.212102.CDS.124 | -
guanosine-5-triphosphate,3-diphosphate diphosphatase | Guanosine 3-diphosphate 5-triphosphate + Water => proton + hydrogenphosphate + Guanosine 3,5-bis(diphosphate) | cytosol | 3.6.1.40 | g.212102.CDS.4539 | -
guanosine-3,5-bis(diphosphate) 3-diphosphatase | Water + Guanosine 3,5-bis(diphosphate) => GDP + Diphosphate | cytosol | 3.1.7.2 | g.212102.CDS.4260 | -
Inosine hydrolase | Water + Inosine => Hypoxanthine + D-ribose | cytosol | 3.2.2.8 | g.212102.CDS.1190 or g.212102.CDS.568 | -
Nucleoside-Diphosphate Kinase (ATP:GDP) | ATP + GDP <=> ADP + GTP | cytosol | 2.7.4.6 | g.212102.CDS.2193 | -
5-Nucleotidase (dAMP) | dAMP(2-) + Water => 2-deoxyadenosine + hydrogenphosphate | cytosol | 3.1.3.5, 3.1.3.89 | g.212102.CDS.796 or g.212102.CDS.4690 | -
Deoxyadenosine Deaminase | 2-deoxyadenosine + Water + proton => Deoxyinosine + Ammonium | cytosol | 3.5.4.4 | g.212102.CDS.1368 | -
5-Nucleotidase (AMP) | AMP + Water => Adenosine + hydrogenphosphate | cytosol | 3.1.3.5 | g.212102.CDS.4690 or g.212102.CDS.796 | -
Adenosine Kinase | Adenosine + ATP => ADP + AMP + proton | cytosol | 2.7.1.20, 2.7.1.74 | g.212102.CDS.927 | -
5-Nucleotidase (dGMP) | dGMP + Water => Deoxyguanosine + hydrogenphosphate | cytosol | 3.1.3.5, 3.1.3.89 | g.212102.CDS.4690 or g.212102.CDS.796 | -
3, 5-Cyclic-Nucleotide Phosphodiesterase | 3,5-cyclic GMP(1-) + Water => GMP + proton | cytosol | 3.1.4.17, 3.1.4.35 | g.212102.CDS.3731 | -
Guanylate Kinase (GMP:ATP) | ATP + GMP <=> ADP + GDP | cytosol | 2.7.4.8 | (g.212102.CDS.802 or g.212102.CDS.4178) or (g.212102.CDS.4178 or g.212102.CDS.802) | -
guanylate kinase (GMPdATP) | dATP + GMP <=> dADP + GDP | cytosol | 2.7.4.8 | g.212102.CDS.4178 or g.212102.CDS.802 | -
Nucleoside-Diphosphate Kinase (ATP:dADP) | ATP + dADP <=> ADP + dATP | cytosol | 2.7.4.6 | g.212102.CDS.2193 | -
ATP:AMP Phosphotransferase Ec:2.7.4.11 | ATP + dAMP(2-) <=> ADP + dADP | cytosol | 2.7.4.11 | g.212102.CDS.980 | -
GMP Reductase | GMP + 2 proton + Nicotinamide adenine dinucleotide phosphate - reduced => IMP + Nicotinamide adenine dinucleotide phosphate + Ammonium | cytosol | 1.7.1.7 | g.212102.CDS.130 | -
Adenylosuccinate Synthase | L-aspartate + GTP + IMP => N6-(1,2-Dicarboxyethyl)-AMP + GDP + 2 proton + hydrogenphosphate | cytosol | 6.3.4.4 | g.212102.CDS.23 | -
IMP Dehydrogenase | Water + IMP + Nicotinamide adenine dinucleotide => proton + Nicotinamide adenine dinucleotide - reduced + Xanthosine 5-phosphate | cytosol | 1.1.1.205 | g.212102.CDS.2800 | -
GMP Synthase | ATP + L-glutamine + Water + Xanthosine 5-phosphate => AMP + L-glutamate + GMP + 2 proton + Diphosphate | cytosol | 6.3.5.2 | g.212102.CDS.2046 | -
5-Nucleotidase (GMP) | GMP + Water => Guanosine + hydrogenphosphate | cytosol | 3.1.3.5 | g.212102.CDS.4690 or g.212102.CDS.796 | -
Guanosine ribohydrolase | Guanosine + Water => Guanine + D-ribose | cytosol | 3.2.2.1 | g.212102.CDS.568 or g.212102.CDS.1190 | -
guanosine kinase | ATP + Guanosine => ADP + GMP + proton | cytosol | 2.7.1.73 | g.212102.CDS.792 | -
Guanosine Aminohydrolase | Guanosine + Water + proton <=> Ammonium + xanthosine | cytosol | 3.5.4.15 | g.212102.CDS.2318 | -
Xanthosine hydrolase | Water + xanthosine => D-ribose + Xanthine | cytosol | 3.2.2.8 | g.212102.CDS.1190 or g.212102.CDS.568 | -
5-Nucleotidase (XMP) | Water + Xanthosine 5-phosphate => hydrogenphosphate + xanthosine | cytosol | 3.1.3.5 | g.212102.CDS.796 or g.212102.CDS.4690 | -
Ribonucleoside-Diphosphate Reductase (ADP) | ADP + Reduced thioredoxin => dADP + Water + Oxidized thioredoxin | cytosol | 1.17.4.1 | g.212102.CDS.2095 or (g.212102.CDS.3933 and g.212102.CDS.3792 and g.212102.CDS.3604) or g.212102.CDS.2699 | -
Ribonucleoside-Diphosphate Reductase (GDP) | GDP + Reduced thioredoxin => dGDP + Water + Oxidized thioredoxin | cytosol | 1.17.4.1 | g.212102.CDS.2095 or (g.212102.CDS.3933 and g.212102.CDS.3792 and g.212102.CDS.3604) or g.212102.CDS.2699 | -
Ribonucleoside-Diphosphate Reductase (UDP) | Reduced thioredoxin + UDP => dUDP + Water + Oxidized thioredoxin | cytosol | 1.17.4.1 | g.212102.CDS.2095 or (g.212102.CDS.3604 and g.212102.CDS.3792 and g.212102.CDS.3933) or g.212102.CDS.2699 | -
ribonucleoside-triphosphate reductase (ATP) | ATP + Reduced thioredoxin => dATP + Water + Oxidized thioredoxin | cytosol | 1.17.4.2 | g.212102.CDS.725 | -
ribonucleoside-triphosphate reductase (GTP) | GTP + Reduced thioredoxin => dGTP + Water + Oxidized thioredoxin | cytosol | 1.17.4.2 | g.212102.CDS.725 | -
Sulfate Adenylyltransferase | ATP + proton + sulfate => 5-adenylyl sulfate(2-) + Diphosphate | cytosol | 2.7.7.4 | g.212102.CDS.3698 or g.212102.CDS.3364 | -
Adenylyl-Sulfate Kinase | 5-adenylyl sulfate(2-) + ATP => ADP + proton + Phosphoadenosine phosphosulfate | cytosol | 2.7.1.25 | g.212102.CDS.3895 | -
Thymidine Kinase (ATP:Thymidine) | ATP + Thymidine => ADP + dTMP + proton | cytosol | 2.7.1.145, 2.7.1.21 | g.212102.CDS.2168 | -
UMP Kinase | ATP + UMP <=> ADP + UDP | cytosol | 2.7.4.14, 2.7.4.22, 2.7.4.4 | g.212102.CDS.7 or g.212102.CDS.980 or (g.212102.CDS.4178 or g.212102.CDS.802) | -
ITPcytidine 5-phosphotransferase | Cytidine + ITP(3-) => CMP + proton + IDP(3-) | cytosol | 2.7.4.14 | g.212102.CDS.1620 or g.212102.CDS.3340 | -
Nucleoside-Diphosphate Kinase (ATP:IDP) | ATP + IDP(3-) <=> ADP + ITP(3-) | cytosol | 2.7.4.6 | g.212102.CDS.2193 | -

Genes: g.212102.CDS.284, g.212102.CDS.980, g.212102.CDS.4458, g.212102.CDS.4135, g.212102.CDS.3291, g.212102.CDS.927, g.212102.CDS.3295, g.212102.CDS.3895, g.212102.CDS.23, g.212102.CDS.1455, g.212102.CDS.2, g.212102.CDS.972, g.212102.CDS.1831, g.212102.CDS.3615, g.212102.CDS.3297, g.212102.CDS.2031, g.212102.CDS.3340, g.212102.CDS.1620, g.212102.CDS.1368, g.212102.CDS.2164, g.212102.CDS.4178, g.212102.CDS.802, g.212102.CDS.1572, g.212102.CDS.2168, g.212102.CDS.1655, g.212102.CDS.124, g.212102.CDS.130, g.212102.CDS.2046, g.212102.CDS.568, g.212102.CDS.1190, g.212102.CDS.792, g.212102.CDS.4539, g.212102.CDS.2800, g.212102.CDS.2193, g.212102.CDS.796, g.212102.CDS.4690, g.212102.CDS.195, g.212102.CDS.3731, g.212102.CDS.4260, g.212102.CDS.2838, g.212102.CDS.4778, g.212102.CDS.2095, g.212102.CDS.3933, g.212102.CDS.3792, g.212102.CDS.3604, g.212102.CDS.2699, g.212102.CDS.725, g.212102.CDS.3698, g.212102.CDS.3364, g.212102.CDS.3627, g.212102.CDS.7, g.212102.CDS.2318

Subsystem: Nucleotide interconversion